# Pentose and glucuronate interconversions - Hydrogenophaga sp. BPS33
KEGG pathway hyn00040
Organism: Hydrogenophaga sp. BPS33 (Prokaryotes > Bacteria > Betaproteobacteria > Hydrogenophaga)
Derived from the reference map by orthology, which does not show that the pathway is active here.
Class: Metabolism > Carbohydrate metabolism

[Reactions]
UDP-glucose <=> UDP-glucuronate. UDP-glucose + H2O + 2 NAD+ <=> UDP-glucuronate + 2 NADH + 2 H+ (R00286, EC 1.1.1.22). Catalysed by UDPglucose 6-dehydrogenase: F9K07_14010, F9K07_20885.
D-Glucose 1-phosphate => UDP-glucose. UTP + D-Glucose 1-phosphate <=> Diphosphate + UDP-glucose (R00289, EC 2.7.7.9). Catalysed by UTP--glucose-1-phosphate uridylyltransferase: galU (F9K07_09470).
D-Ribulose 5-phosphate <=> D-Xylulose 5-phosphate (R01529, EC 5.1.3.1). Catalysed by ribulose-phosphate 3-epimerase: F9K07_26995.
D-Ribulose 1-phosphate <=> Glycerone phosphate + Glycolaldehyde (R12696, EC 4.1.2.17). Catalysed by L-fuculose-phosphate aldolase: F9K07_19335.
